Cardiolipin Biosynthesis CL(8:0/18:2(9Z,11Z)/23:0/i-24:0) (SMP0241883)

Organism: Homo sapiens
Category: Metabolite Pathway / Metabolic

Summary
Cardiolipin (CL) is an important component of the inner mitochondrial membrane where it constitutes about 20% of the total lipid composition. It is essential for the optimal function of numerous enzymes that are involved in mitochondrial energy metabolism (Wikipedia). Cardiolipin biosynthesis occurs mainly in the mitochondria, but there also exists an alternative synthesis route for CDP-diacylglycerol that takes place in the endoplasmic reticulum. This second route may supplement this pathway. All membrane-localized enzymes are coloured dark green in the image. First, dihydroxyacetone phosphate (or glycerone phosphate) from glycolysis is used by the cytosolic enzyme glycerol-3-phosphate dehydrogenase [NAD(+)] to synthesize sn-glycerol 3-phosphate. Second, the mitochondrial outer membrane enzyme glycerol-3-phosphate acyltransferase esterifies an acyl-group to the sn-1 position of sn-glycerol 3-phosphate to form 1-acyl-sn-glycerol 3-phosphate (lysophosphatidic acid or LPA). Third, the enzyme 1-acyl-sn-glycerol-3-phosphate acyltransferase converts LPA into phosphatidic acid (PA or 1,2-diacyl-sn-glycerol 3-phosphate) by esterifying an acyl-group to the sn-2 position of the glycerol backbone. PA is then transferred to the inner mitochondrial membrane to continue cardiolipin synthesis. Fourth, magnesium-dependent phosphatidate cytidylyltransferase catalyzes the conversion of PA into CDP-diacylglycerol. Fifth, CDP-diacylglycerol--glycerol-3-phosphate 3-phosphatidyltransferase synthesizes phosphatidylglycerophosphate (PGP). Sixth, phosphatidylglycerophosphatase and protein-tyrosine phosphatase dephosphorylates PGP to form phosphatidylglycerol (PG). Last, cardiolipin synthase catalyzes the synthesis of cardiolipin by transferring a phosphatidyl group from a second CDP-diacylglycerol to PG. It requires a divalent metal cation cofactor.

Reactions among these elements
1. Dihydroxyacetone phosphate + NADH => Glycerol 3-phosphate + NAD; catalysed by Glycerol-3-phosphate dehydrogenase [NAD(+)], cytoplasmic (GPD1)
2. Octanoyl-CoA + Glycerol 3-phosphate => Coenzyme A + LysoPA(8:0/0:0); catalysed by Glycerol-3-phosphate acyltransferase (GPAM)

Proteins
Glycerol-3-phosphate dehydrogenase [NAD(+)], cytoplasmic (GPD1, P21695); 1-Acyl-sn-glycerol-3-phosphate acyltransferase epsilon (AGPAT5, Q9NUQ2); Phosphatidate cytidylyltransferase 2 (CDS2, O95674); CDP-diacylglycerol--glycerol-3-phosphate 3-phosphatidyltransferase, mitochondrial (PGS1, Q32NB8); Phosphatidylglycerophosphatase and protein-tyrosine phosphatase 1 (PTPMT1, Q8WUK0); Cardiolipin synthase (CRLS1, Q9UJA2); Glycerol-3-phosphate acyltransferase

Genes in the diagram
GPAM

Metabolites
(9Z,11Z)-Octadecadienoyl-CoA; Coenzyme A; Cytidine monophosphate; Cytidine triphosphate; Dihydroxyacetone phosphate; Glycerol 3-phosphate; Hydrogen Ion; LysoPA(8:0/0:0); NAD; NADH; Octanoyl-CoA; PG(16:0/16:0); Phosphate; Pyrophosphate; Water

References
PMID 16678169, PMID 21173190, PMID 22409430, PMID 16460752, PMID 24549054, PMID 7772607, PMID 14702039, PMID 17974005